Cardiolipin Biosynthesis CL(i-12:0/21:0/23:0/i-24:0) (SMP0339055)

Organism: Mus musculus
Category: Metabolite Pathway / Metabolic

Summary
Cardiolipin (CL) is an important component of the inner mitochondrial membrane where it constitutes about 20% of the total lipid composition. It is essential for the optimal function of numerous enzymes that are involved in mitochondrial energy metabolism (Wikipedia). Cardiolipin biosynthesis occurs mainly in the mitochondria, but there also exists an alternative synthesis route for CDP-diacylglycerol that takes place in the endoplasmic reticulum. This second route may supplement this pathway. All membrane-localized enzymes are coloured dark green in the image. First, dihydroxyacetone phosphate (or glycerone phosphate) from glycolysis is used by the cytosolic enzyme glycerol-3-phosphate dehydrogenase [NAD(+)] to synthesize sn-glycerol 3-phosphate. Second, the mitochondrial outer membrane enzyme glycerol-3-phosphate acyltransferase esterifies an acyl-group to the sn-1 position of sn-glycerol 3-phosphate to form 1-acyl-sn-glycerol 3-phosphate (lysophosphatidic acid or LPA). Third, the enzyme 1-acyl-sn-glycerol-3-phosphate acyltransferase converts LPA into phosphatidic acid (PA or 1,2-diacyl-sn-glycerol 3-phosphate) by esterifying an acyl-group to the sn-2 position of the glycerol backbone. PA is then transferred to the inner mitochondrial membrane to continue cardiolipin synthesis. Fourth, magnesium-dependent phosphatidate cytidylyltransferase catalyzes the conversion of PA into CDP-diacylglycerol. Fifth, CDP-diacylglycerol--glycerol-3-phosphate 3-phosphatidyltransferase synthesizes phosphatidylglycerophosphate (PGP). Sixth, phosphatidylglycerophosphatase and protein-tyrosine phosphatase dephosphorylates PGP to form phosphatidylglycerol (PG). Last, cardiolipin synthase catalyzes the synthesis of cardiolipin by transferring a phosphatidyl group from a second CDP-diacylglycerol to PG. It requires a divalent metal cation cofactor.

Reactions among these elements
1. Dihydroxyacetone phosphate + NADH => Glycerol 3-phosphate + NAD; catalyst: Glycerol-3-phosphate dehydrogenase [NAD(+)], cytoplasmic (Gpd1)
2. Isododecanoyl-CoA + Glycerol 3-phosphate => Coenzyme A + LysoPA(i-12:0/0:0); catalyst: Glycerol-3-phosphate acyltransferase

Proteins
Glycerol-3-phosphate dehydrogenase [NAD(+)], cytoplasmic (Gpd1, P13707); Glycerol-3-phosphate dehydrogenase [NAD(+)], cytoplasmic (Gpd1, Q5DTS5); 1-Acyl-sn-glycerol-3-phosphate acyltransferase epsilon (Agpat5, Q9D1E8); 1-acyl-sn-glycerol-3-phosphate acyltransferase epsilon (Agpat5, Q8CGN6); Phosphatidate cytidylyltransferase 2 (Cds2, Q99L43); Phosphatidate cytidylyltransferase 2 (Cds2, Q6NSU1); CDP-diacylglycerol--glycerol-3-phosphate 3-phosphatidyltransferase, mitochondrial (Pgs1, Q8BHF7); CDP-diacylglycerol--glycerol-3-phosphate 3-phosphatidyltransferase, mitochondrial (Pgs1, Q8R4R7); Phosphatidylglycerophosphatase and protein-tyrosine phosphatase 1 (Ptpmt1, Q66GT5); Phosphatidylglycerophosphatase and protein-tyrosine phosphatase 1 (Ptpmt1, Q9D622); Glycerol-3-phosphate acyltransferase; Cardiolipin synthase

Genes in the diagram
Gpam, Crls1

Metabolites
Coenzyme A; Cytidine monophosphate; Cytidine triphosphate; Dihydroxyacetone phosphate; Glycerol 3-phosphate; Heneicosanoyl-CoA; Hydrogen Ion; Isododecanoyl-CoA; LysoPA(i-12:0/0:0); NAD; NADH; PG(16:0/16:0); Phosphate; Pyrophosphate; Water

References
PMID 3027100, PMID 3755721, PMID 3015943, PMID 1721057, PMID 16682971, PMID 16141072